Cardiolipin Biosynthesis CL(16:0/18:0/18:0/20:1(13Z)) (SMP0011732, PW012590)

Organism: Saccharomyces cerevisiae
Category: Metabolite Pathway / Metabolic

Description:
The biosynthesis of cardiolipin (CL) begins in the endoplasmic reticulum. Glycerone phosphate interacts with an NADPH resulting in the release of NADP and glycerol 3-phosphate. Glycerol 3-phosphate reacts with glycerol-3-phosphate O-acyltransferase resulting in the release of 1-acyl-sn-glycerol 3-phosphate (lysophosphatidic acid or LysoPA). The resulting compound reacts with an acyl-CoA via lysophosphatidate acyltransferase, resulting in the release of a phosphatidic acid (PA or 1,2-diacyl-sn-glycerol 3-phosphate). Phosphatidic acid is transported to the mitochondrial outer membrane. Once in, it gets transported into the mitochondrial inner membrane. The phosphatidic acid reacts with cytidine triphosphate through a phosphatidate cytidyltransferase resulting in the release of a CDP-diacylglycerol (CDP-DG). The resulting compound reacts with a glycerol 3-phosphate through a CDP-diacylglycerol-glycerol-3-phosphate 3-phosphatidyltransferase resulting in the release of cytidine monophosphate and phosphatidylglycerophosphate (PGP). PGP reacts with phosphatidylglycerophosphatase GEP4 resulting in the release of phosphatidylglycerol (PG). PG reacts with a CDP-DG through a cardiolipin synthase resulting in the release of CL and cytidine monophosphate. Cardiolipin remodelling begins with the removal of an acyl chain to form 1-monolysocardiolipin (1-MLCL) via the lipase Cld1p. This is followed by the enzyme Taz1p transferring an acyl chain from a phospholipid (e.g. phosphatidylcholine) to reform cardiolipin.

Reactions:
1. Hydrogen Ion + Glycerone phosphate + NADPH => NADP + Glycerol 3-phosphate
2. (2E)-Hexadecenoyl-CoA + Glycerol 3-phosphate => Coenzyme A + 1-palmitoylglycerol 3-phosphate; enzyme: Glycerol-3-phosphate O-acyltransferase (GPT2, SCT1)
3. Palmityl-CoA + 1-palmitoylglycerol 3-phosphate => Coenzyme A + PA(16:0/18:0); enzyme: oleoyl-CoA: lysophosphatidate acyltransferase (LOA1, ALE1, TGL4, SLC1, TGL5)
4. Transport: PA(16:0/18:0) [Mitochondrial Outer Membrane] => PA(16:0/18:0) [Inner Membrane]; transporter: Ups1/Mdm35p heterodimer (UPS1, MDM35)
5. Transport: PA(16:0/18:0) [Endoplasmic Reticulum] => PA(16:0/18:0) [Mitochondrial Outer Membrane]; transporter: ERMES COMPLEX (MMM1, MDM12, MDM10, MDM34)
6. PA(16:0/18:0) + Cytidine triphosphate + Hydrogen Ion => CDP-DG(16:0/18:0) + Pyrophosphate; enzyme: Phosphatidate cytidylyltransferase (CDS1, TAM41); EC 2.7.7.41
7. CDP-DG(16:0/18:0) + Glycerol 3-phosphate => Cytidine monophosphate + Hydrogen Ion + PGP(16:0/18:0); enzyme: CDP-diacylglycerol--glycerol-3-phosphate 3-phosphatidyltransferase (PGS1); EC 2.7.8.5
8. Water + PGP(16:0/18:0) => PG(16:0/18:0) + Phosphate; enzyme: Phosphatidylglycerophosphatase GEP4, mitochondrial (GEP4); EC 3.1.3.27
9. CDP-DG(18:0/20:1(13Z)) + PG(16:0/18:0) => Cytidine monophosphate + Hydrogen Ion + CL(16:0/18:0/18:0/20:1(13Z)); enzyme: Cardiolipin synthase (CMP-forming) (CRD1); EC 2.7.8.41
10. CL(16:0/18:0/18:0/20:1(13Z)) => CL(16:0/18:0/18:0/20:1(13Z)) (the change is not specified)
11. CL(16:0/18:0/18:0/20:1(13Z)) => 1-MLCL(0:0/16:0/18:0/18:0); enzyme: lipase Cldp1 (CENPK1137D_3078)
12. 1-MLCL(0:0/16:0/18:0/18:0) => 2-MLCL(16:0/18:0/18:0/0:0)
13. 2-MLCL(16:0/18:0/18:0/0:0) => 2-MLCL(16:0/18:0/18:0/0:0) (the change is not specified)
14. 2-MLCL(16:0/18:0/18:0/0:0) => CL(16:0/18:0/18:0/20:1(13Z)); enzyme: transacylase Taz1p (CENPK1137D_1833)

Proteins:
Glycerol-3-phosphate O-acyltransferase 2 (GPT2, P36148); Glycerol-3-phosphate O-acyltransferase 1 (SCT1, P32784); acyl-CoA:lyso-phospholipid acyltransferase (ALE1, Q08548); Probable 1-acyl-sn-glycerol-3-phosphate acyltransferase (SLC1, P33333); Lipase 4 (TGL4, P36165); Lysophosphatidic acid:oleoyl-CoA acyltransferase 1 (LOA1, Q06508); Lipase 5 (TGL5, Q12043); CDP-diacylglycerol--glycerol-3-phosphate 3-phosphatidyltransferase (PGS1, P25578); Phosphatidate cytidylyltransferase, mitochondrial (TAM41, P53230); Phosphatidylglycerophosphatase GEP4, mitochondrial (GEP4, P38812); Protein UPS1, mitochondrial (UPS1, Q05776); Mitochondrial distribution and morphology protein 34 (MDM34, P53083); Phosphatidate cytidylyltransferase (CDS1, P38221); Mitochondrial distribution and morphology protein 35 (MDM35, O60200); Maintenance of mitochondrial morphology protein 1 (MMM1, P41800); Mitochondrial distribution and morphology protein 10 (MDM10, P18409); Mitochondrial distribution and morphology protein 12 (MDM12, Q92328); Cardiolipin synthase (CMP-forming) (CRD1, Q07560); lipase Cldp1 (CENPK1137D_3078, N1P9W4); transacylase Taz1p (CENPK1137D_1833, N1NWI7)

Metabolites:
(2E)-Hexadecenoyl-CoA; 1-MLCL(0:0/16:0/18:0/18:0); 1-palmitoylglycerol 3-phosphate; 2-MLCL(16:0/18:0/18:0/0:0); CDP-DG(16:0/18:0); CDP-DG(18:0/20:1(13Z)); CL(16:0/18:0/18:0/20:1(13Z)); Coenzyme A; Cytidine monophosphate; Cytidine triphosphate; Glycerol 3-phosphate; Glycerone phosphate; Hydrogen Ion; NADP; NADPH; PA(16:0/18:0); PG(16:0/18:0); PGP(16:0/18:0); Palmityl-CoA; Phosphate; Pyrophosphate; Water

References:
PMID 24184646, PMID 8196651, PMID 7961476, PMID 15210723, PMID 7476212, PMID 8789261, PMID 9169874, PMID 11544256, PMID 8196765, PMID 24374639, PMID 7608137, PMID 1332308, PMID 8972579